lane122s000521_bin.1.s (franciscozorrilla/soil_auxo): Folate Metabolism
Organism: an organism or community that the file does not name
12 reactions and 12 genes.
The model file names no subsystems; reactions are grouped by the subsystem or pathway that their identifiers have in BiGG, VMH, KEGG or MetaCyc, so a group may be only a fragment of its pathway.

- 2-Amino-4-hydroxy-6-(erythro-1,2,3-trihydroxypropyl)dihydropteridine triphosphate + 3 H2O → Dihydroneopterin + 2 H+ + 3 Phosphate in the cytosol. Alkaline phosphatase  Dihydroneopterin (EC 3.1.3.1), encoded by NODE_2_length_626052_cov_98_809841_507 or NODE_4_length_366559_cov_109_456336_333.
- Folate + NADPH + H+ → 7,8-Dihydrofolate + NADP+ in the cytosol. Folate reductase (EC 1.5.1.3), encoded by NODE_17_length_97392_cov_102_281293_66.
- 5-Formyltetrahydrofolate + H+ → H2O + 5,10-Methenyltetrahydrofolate in the cytosol. Aminomethyltransferase (EC 2.1.2.10), encoded by NODE_4_length_366559_cov_109_456336_253.
- H2O + 5,10-Methenyltetrahydrofolate ⇌ 10-Formyltetrahydrofolate + H+ in the cytosol. Methenyltetrahydrofolate cyclohydrolase (EC 1.5.1.15, 3.5.4.9), encoded by NODE_4_length_366559_cov_109_456336_167.
- 5,10-Methylenetetrahydrofolate + NADP+ ⇌ 5,10-Methenyltetrahydrofolate + NADPH in the cytosol. Methylenetetrahydrofolate dehydrogenase (NADP) (EC 1.5.1.5), encoded by NODE_4_length_366559_cov_109_456336_167.
- 5-Formyltetrahydrofolate + ATP → ADP + 5,10-Methenyltetrahydrofolate + Phosphate in the cytosol. 5 formethyltetrahydrofolate cyclo ligase (EC 6.3.3.2), encoded by NODE_4_length_366559_cov_109_456336_253.
- ATP + Formate + 5,6,7,8-Tetrahydrofolate → 10-Formyltetrahydrofolate + ADP + Phosphate in the cytosol. Formate-tetrahydrofolate ligase (EC 6.3.4.3), encoded by NODE_1_length_1184269_cov_106_342662_1158.
- Glycolaldehyde + H2O + NAD+ → Glycolate + 2 H+ + NADH in the cytosol. Glycolaldehyde dehydrogenase (EC 1.2.1.21), encoded by NODE_19_length_92594_cov_102_813926_1.
- Glycine + NAD+ + 5,6,7,8-Tetrahydrofolate → CO2 + 5,10-Methylenetetrahydrofolate + NADH + Ammonium in the cytosol. Glycine Cleavage System (EC 1.4.4.2, 1.8.1.4, 2.1.2.10), encoded by NODE_4_length_366559_cov_109_456336_214 and NODE_4_length_366559_cov_109_456336_216.
- 2 H+ + 5,10-Methylenetetrahydrofolate + NADPH → 5-Methyltetrahydrofolate + NADP+ in the cytosol. 5 10 methylenetetrahydrofolatereductase  NADPH (EC 1.5.1.20), encoded by NODE_4_length_366559_cov_109_456336_243.
- 2 Amino 4 hydroxy 6 hydroxymethyl 7 8 dihydropteridine + ATP → 2 Amino 4 hydroxy 6 hydroxymethyl 7 8 dihydropteridine diphosphate + AMP + H+ in the cytosol. 2-amino-4-hydroxy-6-hydroxymethyldihydropteridine diphosphokinase, encoded by NODE_7_length_262051_cov_130_640243_47.
- 2 Amino 4 hydroxy 6 hydroxymethyl 7 8 dihydropteridine diphosphate + 4-Aminobenzoate → Dihydropteroate + Diphosphate in the cytosol. Dihydropteroate synthase (EC 2.5.1.15), encoded by NODE_7_length_262051_cov_130_640243_45.